Limonene and pinene degradation in Anaerofustis stercorihominis DSM 17244
Subsystem of 445971.6 (emmamglass/ProbioticsAndWomensHealth), a genome-scale metabolic model of Anaerofustis stercorihominis DSM 17244. It holds 3 reactions and 3 genes.
The model file names no subsystems; reactions are grouped by the subsystem or pathway that their identifiers have in BiGG, VMH, KEGG or MetaCyc, so a group may be only a fragment of its pathway.
Identifiers like aarg:Aargi30884_10040 are KEGG genes, often of other species, which seem to stand in for this genome's matching genes.

reaction | equation | compartment | EC | gene rule | PMID
rxn02772_c: Perillyl-alcohol:NAD+ oxidoreductase | Perillyl alcohol + NAD ⇌ Perillaldehyde + NADH + H+ | cytosol | 1.1.1.144 | ag:AAC25032 | -
rxn04234_c: Aldehyde:NAD+ oxidoreductase | Perillaldehyde + H2O + NAD ⇌ Perillic acid + NADH + 2 H+ | cytosol | 1.2.1.3 | aarg:Aargi30884_10040 | -
rxn14136_c: 4-isopropenyl-7-methyloxepan-2-one lactonohydrolase | (4S,7R)-4-Isopropenyl-7-methyl-2-oxo-oxepanone + H2O → (3S)-6-Hydroxy-3-isopropenyl-heptanoate + H+ | cytosol | 3.1.1.83 | lmoi:VV02_16325 | -